One subsystem of C_perfringens_S107 (behzadk/ParaGEM), a genome-scale metabolic model of an organism or community that the file does not name: 36 reactions and 20 genes.
The model file names no subsystems; reactions are grouped by the subsystem or pathway that their identifiers have in BiGG, VMH, KEGG or MetaCyc, so a group may be only a fragment of its pathway.

1. Acetaldehyde reversible transport
   Acetaldehyde [extracellular space] <-> Acetaldehyde [cytosol]
   Genes: none (spontaneous)

2. Acetate reversible transport via proton symport
   Acetate [extracellular space] + H+ [extracellular space] <-> Acetate [cytosol] + H+ [cytosol]

3. L alanine reversible transport via proton symport
   L-Alanine [extracellular space] + H+ [extracellular space] <-> L-Alanine [cytosol] + H+ [cytosol]
   Genes: ABG83912_1

4. Alanine-Sodium symporter
   L-Alanine [extracellular space] + Sodium [extracellular space] -> L-Alanine [cytosol] + Sodium [cytosol]
   Genes: ABG83970_1

5. L arganine reversible transport via proton symport
   L-Arginine [extracellular space] + H+ [extracellular space] -> L-Arginine [cytosol] + H+ [cytosol]
   Genes: ABG84769_1

6. Butyrate transport via proton symport, reversible
   Butyrate (n-C4:0) [extracellular space] + H+ [extracellular space] <-> Butyrate (n-C4:0) [cytosol] + H+ [cytosol]

7. Benzoate transport (diffusion)
   Benzoate [extracellular space] <-> Benzoate [cytosol]
   Genes: none (spontaneous)

8. Lysine/Cadaverine antiporter
   1,5-Diaminopentane [cytosol] + H+ [extracellular space] + L-Lysine [extracellular space] -> H+ [cytosol] + L-Lysine [cytosol] + 1,5-Diaminopentane [extracellular space]

9. CO2 transporter via diffusion
   CO2 [extracellular space] <-> CO2 [cytosol]
   Genes: none (spontaneous)

10. Deoxyadenosine transport in via proton symport
   Deoxyadenosine [extracellular space] + H+ [extracellular space] -> Deoxyadenosine [cytosol] + H+ [cytosol]
   Genes: ABG84662_1

11. Deoxycytidine transport in via proton symport
   Deoxycytidine [extracellular space] + H+ [extracellular space] -> Deoxycytidine [cytosol] + H+ [cytosol]
   Genes: ABG83246_1 or ABG84662_1

12. D lactate transport via proton symport
   H+ [extracellular space] + D-Lactate [extracellular space] <-> H+ [cytosol] + D-Lactate [cytosol]
   Genes: ABG83989_2

13. Deoxyribose transport via ABC system
   ATP [cytosol] + H2O [cytosol] + Deoxyribose [extracellular space] -> ADP [cytosol] + H+ [cytosol] + Phosphate [cytosol] + Deoxyribose [cytosol]

14. Deoxyuridine transport in via proton symport
   Deoxyuridine [extracellular space] + H+ [extracellular space] -> Deoxyuridine [cytosol] + H+ [cytosol]
   Genes: ABG84662_1

15. L-fucose transport via proton symport
   L-Fucose [extracellular space] + H+ [extracellular space] <-> L-Fucose [cytosol] + H+ [cytosol]
   Genes: ABG83838_1

16. D glucosamine 6 phosphate reversible uniport
   D-Glucosamine 6-phosphate [extracellular space] <-> D-Glucosamine 6-phosphate [cytosol]

17. Glycine reversible transport via proton symport
   Glycine [extracellular space] + H+ [extracellular space] <-> Glycine [cytosol] + H+ [cytosol]

18. Guanine reversible transport via proton symport
   Guanine [extracellular space] + H+ [extracellular space] -> Guanine [cytosol] + H+ [cytosol]
   Genes: ABG83510_1 or ABG84741_1

19. H2O transport via diffusion
   H2O [extracellular space] <-> H2O [cytosol]
   Genes: none (spontaneous)

20. H2St
   Hydrogen sulfide [extracellular space] <-> Hydrogen sulfide [cytosol]
   Genes: none (spontaneous)

21. Hypoxanthine reversible transport via proton symport
   H+ [extracellular space] + Hypoxanthine [extracellular space] -> H+ [cytosol] + Hypoxanthine [cytosol]
   Genes: ABG83510_1 or ABG84741_1

22. Potassium reversible transport  via proton symport
   H+ [extracellular space] + Potassium [extracellular space] -> H+ [cytosol] + Potassium [cytosol]
   Genes: ABG83217_1 or (ABG83217_1 and ABG83891_1)

23. Lactose transport via proton symport
   H+ [extracellular space] + Lactose [extracellular space] <-> H+ [cytosol] + Lactose [cytosol]

24. L lysine reversible transport via proton symport
   H+ [extracellular space] + L-Lysine [extracellular space] -> H+ [cytosol] + L-Lysine [cytosol]
   Genes: ABG82668_1

25. Maltotetraose transport via ABC system, EC 3.6.3
   ATP [cytosol] + H2O [cytosol] + Maltotetraose [extracellular space] -> ADP [cytosol] + H+ [cytosol] + Maltotetraose [cytosol] + Phosphate [cytosol]

26. Sodium proton antiporter  HNA is 11
   Sodium [cytosol] + H+ [extracellular space] -> H+ [cytosol] + Sodium [extracellular space]
   Genes: ABG82915_1 or ABG83373_1 or ABG84314_1

27. Ammonia reversible transport
   Ammonium [extracellular space] <-> Ammonium [cytosol]
   Genes: none (spontaneous)

28. NMN permease
   NMN [extracellular space] -> NMN [cytosol]
   Genes: ABG83448_1

29. Phosphate reversible transport via symport
   H+ [extracellular space] + Phosphate [extracellular space] <-> H+ [cytosol] + Phosphate [cytosol]
   Genes: ABG83161_1

30. Pantothenate reversible transport via proton symport
   H+ [extracellular space] + (R)-Pantothenate [extracellular space] <-> H+ [cytosol] + (R)-Pantothenate [cytosol]

31. Na+/Proline-L symporter
   Sodium [extracellular space] + L-Proline [extracellular space] -> Sodium [cytosol] + L-Proline [cytosol]
   Genes: ABG83346_1

32. Spermidine transport out via proton antiport
   Spermidine [cytosol] + H+ [extracellular space] -> H+ [cytosol] + Spermidine [extracellular space]
   Genes: ABG83044_1

33. Uracil transport via facilated diffusion
   Uracil [extracellular space] <-> Uracil [cytosol]
   Genes: ABG82200_1

34. Uridine transport in via proton symport
   H+ [extracellular space] + Uridine [extracellular space] -> H+ [cytosol] + Uridine [cytosol]
   Genes: ABG83246_1 or ABG84662_1

35. Glycolate transport via proton symport, reversible
   Glycolate [extracellular space] + H+ [extracellular space] <-> Glycolate [cytosol] + H+ [cytosol]

36. Succinate transport via proton symport
   H+ [extracellular space] + Succinate [extracellular space] <-> H+ [cytosol] + Succinate [cytosol]

Subsystem: Transport, extracellular